One subsystem of 1033740.3 (emmamglass/ProbioticsAndWomensHealth), a genome-scale metabolic model of Kurthia senegalensis: 5 reactions and 7 genes.
The model file names no subsystems; reactions are grouped by the subsystem or pathway that their identifiers have in BiGG, VMH, KEGG or MetaCyc, so a group may be only a fragment of its pathway.
The model names genes by KEGG entries, such as ssil:SOLI23_10005. These are probably homologs, not this organism's own genes.

1. 2,5-dioxopentanoate:NADP+ 5-oxidoreductase, EC 1.2.1.26, 1.2.1.3
   2,5-Dioxopentanoate + H2O + NADP <-> NADPH + 2-Oxoglutarate + 2 H+  (cytosol)
   Genes: ssil:SOLI23_10005 or kur:ASO14_2327 or hvo:HVO_B0100

2. CTP:D-ribitol-5-phosphate cytidylyltransferase, EC 2.7.7.40
   Ribitol 5-phosphate + CTP <-> CDP-ribitol + PPi  (cytosol)
   Genes: vir:X953_16980

3. D-Ribitol-5-phosphate:NADP+ 2-oxidoreductase, EC 1.1.1.137, 1.1.1.405
   NADP + Ribitol 5-phosphate <-> NADPH + H+ + D-Ribulose5-phosphate  (cytosol)
   Genes: kur:ASO14_2501

4. 2-Dehydro-3-deoxy-D-gluconate:NAD+ 5-oxidoreductase, EC 1.1.1.125, 1.1.1.127
   2-keto-3-deoxygluconate + NAD <-> 2,5-Diketo-3-deoxy-D-gluconate + NADH + H+  (cytosol)
   Genes: ecog:FIV45_00745

5. D-Altronate:NAD+ 3-oxidoreductase, EC 1.1.1.58
   D-Altronate + NAD <-> D-Tagaturonate + NADH + H+  (cytosol)
   Genes: sbu:SpiBuddy_3010

Genes: ssil:SOLI23_10005, kur:ASO14_2327, hvo:HVO_B0100, vir:X953_16980, kur:ASO14_2501, ecog:FIV45_00745, sbu:SpiBuddy_3010

Subsystem: Pentose and glucuronate interconversions